Nmb_iTM560 (Fxe/biomodels): genome-scale metabolic model of an organism or community that the file does not name
File Nmb_iTM560.xml in the GitHub repository Fxe/biomodels.

The model has 1519 reactions, 1568 metabolites and 562 genes. Metabolites by compartment: cytosol 666, periplasm 365, extra_organism 271, extracellular space 266.
The model file names no subsystems; reactions are grouped by the subsystem or pathway that their identifiers have in BiGG, VMH, KEGG or MetaCyc, so a group may be only a fragment of its pathway.

Subsystems (reactions, genes):
- Transport: 403, 72
- Transport, Outer Membrane Porin: 239, 3
- Reactions with no subsystem: 116, 78
- Cofactor and Prosthetic Group Biosynthesis: 106, 89
- Transport, Inner Membrane: 103, 43
- Cell Envelope Biosynthesis: 92, 34
- Glycerophospholipid metabolism: 72, 10
- Nucleotide Salvage Pathway: 54, 20
- Murein Recycling: 26, 15
- Lipopolysaccharide Biosynthesis / Recycling: 25, 25
- Alternate Carbon Metabolism: 22, 22
- Purine and Pyrimidine Biosynthesis: 21, 20
- Inorganic Ion Transport and Metabolism: 21, 18
- Arginine and proline metabolism: 20, 22
- Tyrosine, Tryptophan, and Phenylalanine Metabolism: 19, 19
- Valine, leucine, and isoleucine metabolism: 15, 12
- Threonine and Lysine Metabolism: 13, 13
- Glycolysis / Gluconeogenesis: 13, 20
- Methionine Metabolism: 12, 10
- Transport, periplasmatic: 11, 12
- Histidine metabolism: 10, 13
- Pentose phosphate pathway: 10, 9
- Citric Acid Cycle: 9, 16
- Transport, Outer Membrane: 8, 3
- Glycine and Serine Metabolism: 8, 8
- Murein Biosynthesis: 8, 7
- Oxidative Phosphorylation: 7, 28
- Membrane Lipid Metabolism: 6, 11
- Alanine and Aspartate Metabolism: 6, 5
- Pyruvate metabolism: 5, 9
- Cysteine Metabolism: 5, 8
- Folate Metabolism: 5, 4
- Anaplerotic Reactions: 5, 4
- Exchange/demand reaction: 3, 0
- Glyoxylate Metabolism: 3, 2
- Methylglyoxal Metabolism: 3, 3
- Biomass and maintenance functions: 2, 1
- Nitrogen metabolism: 2, 3
- Respiration: 2, 1
- Sulfur metabolism: 2, 4
- Alternate Carbon: 1, 1
- ROS Detoxification: 1, 1
- Glutamate metabolism: 1, 1
- Butanoate metabolism: 1, 2
- Cell wall biosynthesis: 1, 0
- Methionine and cysteine metabolism: 1, 1
- Cofactor and Prosthetic Group Metabolism: 1, 2

Biomass reaction Nm_Baart_biomass: 0.1483 lipid_NM [periplasm] + 5.55 M_protein [cytosol] + 0.0798 DNA [cytosol] + 0.4432 RNA c [cytosol] + 0.1389 pepglycan_NM [periplasm] + 0.013702 lps_NM [extracellular space] + 0.0077376 Putrescine [cytosol] + 0.000223 5,10-Methylenetetrahydrofolate [cytosol] + 0.000223 Flavin adenine dinucleotide oxidized [cytosol] + 0.000223 Protoheme C34H30FeN4O4 [cytosol] + 0.007106 Iron (Fe3+) [cytosol] + 0.000223 Thiamine diphosphate [cytosol] + 0.000447 Nicotinamide adenine dinucleotide phosphate [cytosol] + 0.003158 Molybdate [cytosol] + 0.011843 Ammonium [cytosol] + 0.000223 5,6,7,8-Tetrahydrofolate [cytosol] + 0.000223 10-Formyltetrahydrofolate [cytosol] + 0.003158 Co2+ [cytosol] + 0.003158 cu2 [cytosol] + 0.000223 Pyridoxal 5'-phosphate [cytosol] + 0.004737 ca2 [cytosol] + 0.000223 2-Octaprenyl-6-hydroxyphenol [cytosol] + 0.000576 Coenzyme A [cytosol] + 0.007106 Fe2+ [cytosol] + 0.1776 Potassium [cytosol] + 0.007895 Magnesium [cytosol] + 0.003948 Sulfate [cytosol] + 0.000223 Siroheme C42H36FeN4O16 [cytosol] + 0.004737 Chloride [cytosol] + 0.001831 Nicotinamide adenine dinucleotide [cytosol] + 0.000223 Riboflavin C17H20N4O6 [cytosol] + 0.000223 S-Adenosyl-L-methionine [cytosol] + 0.003158 Manganese [cytosol] + 0.003158 zn2 [cytosol] + 5.5e-05 Undecaprenyl diphosphate [cytosol] + 52.84 ATP C10H12N5O13P3 [cytosol] + 52.84 H2O [cytosol] => 52.84 H+ [cytosol] + 52.84 ADP C10H12N5O10P2 [cytosol] + 52.84 Phosphate [cytosol] + M_capminusbiomass [cytosol]

Biomass reaction Nm_biomass: 0.1483 lipid_NM [periplasm] + 5.55 M_protein [cytosol] + 0.0798 DNA [cytosol] + 0.4432 RNA c [cytosol] + 0.1389 pepglycan_NM [periplasm] + 0.013702 lps_NM [extracellular space] + 0.00146 capsule_NM [extracellular space] + 0.0077376 Putrescine [cytosol] + 0.000223 5,10-Methylenetetrahydrofolate [cytosol] + 0.000223 Flavin adenine dinucleotide oxidized [cytosol] + 0.000223 Protoheme C34H30FeN4O4 [cytosol] + 0.007106 Iron (Fe3+) [cytosol] + 0.000223 Thiamine diphosphate [cytosol] + 0.000447 Nicotinamide adenine dinucleotide phosphate [cytosol] + 0.003158 Molybdate [cytosol] + 0.011843 Ammonium [cytosol] + 0.000223 5,6,7,8-Tetrahydrofolate [cytosol] + 0.000223 10-Formyltetrahydrofolate [cytosol] + 0.003158 Co2+ [cytosol] + 0.003158 cu2 [cytosol] + 0.000223 Pyridoxal 5'-phosphate [cytosol] + 0.004737 ca2 [cytosol] + 0.000223 2-Octaprenyl-6-hydroxyphenol [cytosol] + 0.000576 Coenzyme A [cytosol] + 0.007106 Fe2+ [cytosol] + 0.1776 Potassium [cytosol] + 0.007895 Magnesium [cytosol] + 0.003948 Sulfate [cytosol] + 0.000223 Siroheme C42H36FeN4O16 [cytosol] + 0.004737 Chloride [cytosol] + 0.001831 Nicotinamide adenine dinucleotide [cytosol] + 0.000223 Riboflavin C17H20N4O6 [cytosol] + 0.000223 S-Adenosyl-L-methionine [cytosol] + 0.003158 Manganese [cytosol] + 0.003158 zn2 [cytosol] + 5.5e-05 Undecaprenyl diphosphate [cytosol] + 52.84 ATP C10H12N5O13P3 [cytosol] + 52.84 H2O [cytosol] => 52.84 H+ [cytosol] + 52.84 ADP C10H12N5O10P2 [cytosol] + 52.84 Phosphate [cytosol] + M_biomass [cytosol]